BY (cumbof/muODE): Entner-Doudoroff pathway III (semi-phosphorylative)
Organism: an organism or community that the file does not name
17 reactions and 10 genes.

reaction | equation | compartment | EC | gene rule | PMID
rxn00459_c0: 2-phospho-D-glycerate hydro-lyase (phosphoenolpyruvate-forming) | 2-Phospho-D-glycerate <-> H2O + Phosphoenolpyruvate | cytosol | 4.2.1.11 | CM170637_1_2558 or CM170637_1_3183 | -
rxn00148_c0: ATP:pyruvate 2-O-phosphotransferase | H+ + ADP + Phosphoenolpyruvate -> Pyruvate + ATP | cytosol | 2.7.1.40 | CM170637_1_1438 | -
rxn00783_c0: 2-dehydro-3-deoxy-D-galactonate-6-phosphate D-glyceraldehyde-3-phosphate-lyase (pyruvate-forming) | 2-Dehydro-3-deoxy-D-galactonate 6-phosphate <-> Pyruvate + Glyceraldehyde3-phosphate | cytosol | 4.1.2.55, 4.1.2.14 | - | -
rxn03884_c0: 2-dehydro-3-deoxy-D-gluconate-6-phosphate D-glyceraldehyde-3-phosphate-lyase | 2-Keto-3-deoxy-6-phosphogluconate <-> Pyruvate + Glyceraldehyde3-phosphate | cytosol | 4.1.2.55, 4.1.2.14 | - | -
rxn15044_c0: D-4-Hydroxy-2-oxoglutarate glyoxylate-lyase | (2R)-2-hydroxy-4-oxopentanedioate <-> Pyruvate + Glyoxalate | cytosol | 4.1.1.112 | CM170637_1_2614 or CM170637_1_4751 | -
rxn00779_c0: D-glyceraldehyde 3-phosphate:NADP+ oxidoreductase | H2O + NADP + Glyceraldehyde3-phosphate -> 2 H+ + NADPH + 3-Phosphoglycerate | cytosol | 1.2.1.9 | - | -
rxn01106_c0: 2-Phospho-D-glycerate 2,3-phosphomutase | 2-Phospho-D-glycerate <-> 3-Phosphoglycerate | cytosol | 5.4.2.12 | CM170637_1_1906 or CM170637_1_3471 or CM170637_1_721 | -
rxn00304_c0: GTP:pyruvate 2-O-phosphotransferase | H+ + Phosphoenolpyruvate + GDP -> Pyruvate + GTP | cytosol | 2.7.1.40 | CM170637_1_1438 | -
rxn00411_c0: CTP:pyruvate 2-O-phosphotransferase | H+ + Phosphoenolpyruvate + CDP -> Pyruvate + CTP | cytosol | 2.7.1.40 | CM170637_1_1438 | -
rxn00460_c0: UTP:pyruvate 2-O-phosphotransferase | H+ + UDP + Phosphoenolpyruvate -> Pyruvate + UTP | cytosol | 2.7.1.40 | CM170637_1_1438 | -
rxn00517_c0: ITP:pyruvate 2-O-phosphotransferase | H+ + Phosphoenolpyruvate + IDP -> Pyruvate + ITP | cytosol | 2.7.1.40 | CM170637_1_1438 | -
rxn00840_c0: dATP:pyruvate 2-O-phosphotransferase | H+ + Phosphoenolpyruvate + dADP -> Pyruvate + dATP | cytosol | 2.7.1.40 | CM170637_1_1438 | -
rxn01354_c0: dGTP:pyruvate 2-O-phosphotransferase | H+ + Phosphoenolpyruvate + dGDP -> Pyruvate + dGTP | cytosol | 2.7.1.40 | CM170637_1_1438 | -
rxn01667_c0: NTP:pyruvate O2-phosphotransferase | H+ + Phosphoenolpyruvate + NDP -> Pyruvate + NTP | cytosol | 2.7.1.40 | CM170637_1_1438 | -
rxn01123_c0: ATP:2-dehydro-3-deoxy-D-gluconate 6-phosphotransferase | ATP + 2-keto-3-deoxygluconate -> H+ + ADP + 2-Keto-3-deoxy-6-phosphogluconate | cytosol | 2.7.1.178, 2.7.1.45 | CM170637_1_3483 or CM170637_1_4578 | -
rxn02936_c0: 3-Phospho-D-erythronate hydro-lyase | 3-Phospho-D-erythronate <-> H2O + Phosphoenol-4-deoxy-3-tetrulosonate | cytosol | 4.2.1.11 | CM170637_1_2558 or CM170637_1_3183 | -
rxn15220_c0: ATP:2-dehydro-3-deoxy-D-gluconate 6-phosphotransferase | ATP + 2-keto-3-deoxygluconate -> H+ + ADP + 2-Dehydro-3-deoxy-D-galactonate 6-phosphate | cytosol | 2.7.1.178, 2.7.1.45 | CM170637_1_3483 or CM170637_1_4578 | -